Valine leucine and isoleucine metabolism in an organism or community that the file does not name
Subsystem of iRno_heart (BonnieDougherty/Cardiotoxicity), a genome-scale metabolic model of an organism or community that the file does not name. It holds 44 reactions and 45 genes.

reaction | equation | compartment | EC | gene rule | PMID
RCR10325 | AKG + leucine => 4-methyl-2-oxopentanoate + glutamate | cytosol | 2.6.1.42, 2.6.1.6 | 29592 | -
RCR14352 | 4-methyl-2-oxopentanoate + O2 => beta-hydroxy-beta-methylbutyrate + CO2 | cytosol | 1.13.11.- | 287424 or 287425 or 681319 | 11027593
RCR14353 | 4-methyl-2-oxopentanoate + H+ + NADH <=> alpha-hydroxyisocaproic acid + NAD+ | cytosol | 1.1.1.- | - | 6434570, 6688766
RCR10533 | 2-methyl-3-oxopropanoate + H2O + NAD+ => H+ + methylmalonate + NADH | cytosol | 1.2.1.3 | 291450 or 29539 or 64040 or 65183 or 298079 | 10947204, 10989432, 1527093, 16683190, 8120000, 8155713, 8634152, 9787093
RCR10558 | 2-methyl-3-oxopropanoate + H2O + O2 => H2O2 + methylmalonate | cytosol | 1.2.3.1 | 316421 or 316424 or 493909 or 54349 | 11569919, 16143537, 20038499
RCR11376 | AKG + valine => 3-methyl-2-oxobutyrate + glutamate | cytosol | 2.6.1.42 | 29592 | -
RCR11379 | AKG + isoleucine => 2-oxo-3-methylvalerate + glutamate | cytosol | 2.6.1.42 | 29592 | -
RCR14354 | 2-methylglutaconic acid + CoA <=> 2-methylglutaconyl-CoA + H2O | mitochondrion | 6.4.1.4 | 294972 and 361884 | 7059658
RCR11384 | 2-methylglutaconyl-CoA + ADP + Pi <=> ATP + H+ + HCO3- + tiglyl-CoA | mitochondrion | 6.4.1.4 | 294972 and 361884 | 7059658
RCR11373 | ATP + H+ + HCO3- + propanoyl-CoA => ADP + methylmalonyl-CoA + Pi | mitochondrion | 6.4.1.3 | 687008 and 24624 | 2740237, 6765947
RCR11374 | methylmalonyl-CoA => (R)-methylmalonyl-CoA | mitochondrion | 5.1.99.1 | 293829 | 11481338, 2862845, 3071715, 13934211
RCR11375 | (R)-methylmalonyl-CoA => succinyl-CoA | mitochondrion | 5.4.99.2 | 688517 | 2453061, 6124211, 9285782
RCR11386 | methylmalonyl-CoA => CO2 + propanoyl-CoA | mitochondrion | 4.1.1.9 | 85239 | -
RCR10119 | AMP + propanoyl-CoA <=> CoA + propinol adenylate | mitochondrion | 6.2.1.1, 6.2.1.17 | 311569 or 296259 or 314800 | 10843999, 1924964, 2009071, 2884217, 7341659
RCR14348 | propanoyl-CoA + ubiquinone => acrylyl-CoA + ubiquinol | mitochondrion | 1.3.8.7 | 24158 | 10502673, 3597357, 4062874
RCR11520 | 3-methylcrotonyl-CoA + ATP + H+ + HCO3- => 3-methylglutaconyl-CoA + ADP + Pi | mitochondrion | 6.4.1.4 | 294972 and 361884 | 11401427, 11181649, 11406611
RCR11521 | 3-methylglutaconyl-CoA + H2O <=> HMG-CoA | mitochondrion | 4.2.1.18 | 361215 | 3071703, 12434311, 3082934
RCR11522 | H2O + tiglyl-CoA => (S)-3-hydroxy-2-methylbutyryl-CoA | mitochondrion | 4.2.1.17 | 171142 and 140547 and 170670 | 10671535, 12467702, 9073515
RCR11524 | (S)-3-hydroxy-2-methylbutyryl-CoA + NAD+ <=> 2-methylacetoacetyl-CoA + H+ + NADH | mitochondrion | 1.1.1.178, 1.1.1.35 | 63864 or 113965 | 10329704, 7639524, 8687463, 12872843
RCR11372 | 2-methylacetoacetyl-CoA + CoA => acetyl-CoA + propanoyl-CoA | mitochondrion | 2.3.1.16 | 170670 and 171155 and 170465 | 10064897, 1121274, 15043762, 2575092, 6378901, 7958339, 676035
RCR14424 | 2-methylbutyryl-CoA + ubiquinone <=> tiglyl-CoA + ubiquinol | mitochondrion | 1.3.8.1, 1.3.99.12 | 64304 or 25618 | 6401712
RCR14423 | 3-methylcrotonyl-CoA + ubiquinol <=> isovaleryl-CoA + ubiquinone | mitochondrion | 1.3.8.4 | 24513 | 3597357, 9214289
RCR10323 | 2-methyl-3-oxopropanoate + CoA + NAD+ => (R)-methylmalonyl-CoA + H+ + NADH | mitochondrion | 1.2.1.18 | 81708 | 10989432, 2768248
RCR10324 | 2-methyl-3-oxopropanoate + CoA + NAD+ => CO2 + H+ + NADH + propanoyl-CoA | mitochondrion | 1.2.1.27 | 81708 | 10989432, 1527093, 2768248, 8120000
RCR10345 | 2-oxo-3-methylvalerate + CoA + NAD+ => 2-methylbutyryl-CoA + CO2 + H+ + NADH | mitochondrion | 1.2.1.25 | 25244 and 29711 and 100359879 | -
RCR10556 | 2-methyl-3-oxopropanoate + H2O + NAD+ => H+ + methylmalonate + NADH | mitochondrion | 1.2.1.3, 1.2.3.1 | 291450 or 29539 or 54349 or 64040 or 65183 or 298079 | 10947204, 10989432, 1527093, 16683190, 8120000, 8155713, 8634152, 9787093
RCR10557 | CoA + methylmalonate => (R)-methylmalonyl-CoA + H2O | mitochondrion | 3.1.2.17, 1.2.1.18 | 81708 | 3071714, 6885824
RCR11377 | AKG + valine => 3-methyl-2-oxobutyrate + glutamate | mitochondrion | 2.6.1.42 | 64203 | 12234469, 12504794, 8938168, 9681479, 974100
RCR11525 | 3-methyl-2-oxobutyrate + lipoamide => CO2 + S-(2-methylpropanoyl)-dihydrolipoamide | mitochondrion | 1.2.4.4 | 25244 and 29711 and 100359879 | 11839747, 12387880, 15576032
RCR14349 | CoA + S-(2-methylpropanoyl)-dihydrolipoamide <=> dihydrolipoamide + isobutyryl-CoA | mitochondrion | 2.3.1.168 | 29611 | 9665099, 2699399, 10966480, 1429740, 1943690, 7963542
RCR14421 | isobutyryl-CoA + ubiquinone => methacrylyl-CoA + ubiquinol | mitochondrion | 1.3.8.1, 1.3.99.12 | 64304 or 25618 | 12855692, 6401712, 6874697, 3597357
RCR11518 | H2O + methacrylyl-CoA => 3-hydroxyisobutyryl-CoA | mitochondrion | 4.2.1.17 | 171142 and 140547 and 170670 | 10671535, 12467702, 9073515
RCR11519 | 3-hydroxyisobutyryl-CoA + H2O => 3-hydroxyisobutyrate + CoA | mitochondrion | 3.1.2.4 | 301384 | 11580916, 8188708
RCR11378 | 3-hydroxyisobutyrate + NAD+ => 2-methyl-3-oxopropanoate + H+ + NADH | mitochondrion | 1.1.1.31, 1.1.1.35 | 63864 or 113965 or 63938 | 10329704, 10989433, 16466957, 16794601, 6773478, 8313870, 8687463, 7527207
RCR11385 | 2-methyl-3-oxopropanoate + glutamate <=> AKG + L-3-amino-isobutanoate | mitochondrion | 2.6.1.22 | 81632 | -
RCR11380 | AKG + isoleucine => 2-oxo-3-methylvalerate + glutamate | mitochondrion | 2.6.1.42 | 64203 | 12234469, 12504794, 8938168, 9681479, 974100
RCR11381 | 2-oxo-3-methylvalerate + lipoamide => CO2 + S-(2-methylbutanoyl)-dihydrolipoamide | mitochondrion | 1.2.4.4 | 25244 and 29711 and 100359879 | 11839747, 12387880, 15576032
RCR14350 | CoA + S-(2-methylbutanoyl)-dihydrolipoamide => 2-methylbutyryl-CoA + dihydrolipoamide | mitochondrion | 2.3.1.168 | 29611 | 1943690
RCR11523 | 2-methyl-3-oxopropanoate + glutamate <=> AKG + D-3-amino-isobutanoate | mitochondrion | 2.6.1.22, 2.6.1.40 | 81632 or 83784 | 5773299
RCR11383 | AKG + leucine => 4-methyl-2-oxopentanoate + glutamate | mitochondrion | 2.6.1.42, 2.6.1.6 | 64203 | 12234469, 12504794, 8938168, 9681479, 974100
RCR11382 | 4-methyl-2-oxopentanoate + lipoamide => CO2 + S-(3-methylbutanoyl)-dihydrolipoamide | mitochondrion | 1.2.4.4 | 25244 and 29711 and 100359879 | 11839747, 12387880, 15576032
RCR14351 | CoA + S-(3-methylbutanoyl)-dihydrolipoamide => dihydrolipoamide + isovaleryl-CoA | mitochondrion | 2.3.1.168 | 29611 | 1943690
RCR14422 | 4-methyl-2-oxopentanoate + CoA + NAD+ => CO2 + H+ + isovaleryl-CoA + NADH | mitochondrion | 1.2.1.25 | 25244 and 29711 and 100359879 | -
RCR14420 | 3-methyl-2-oxobutyrate + CoA + NAD+ => CO2 + H+ + isobutyryl-CoA + NADH | mitochondrion | 1.2.1.25 | 25244 and 29711 and 100359879 | -

Genes: 311569, 296259, 314800, 81708, 29592, 25244, 29711, 100359879, 291450, 29539, 64040, 65183, 298079, 54349, 316421, 316424, 493909, 170670, 171155, 170465, 687008, 24624, 293829, 688517, 64203, 63864, 113965, 63938, 294972, 361884, 81632, 85239, 171142, 140547, 301384, 361215, 83784, 24158, 29611, 287424, 287425, 681319, 64304, 25618, 24513